KBase model GCF_000183745.1: Cofactor and Prosthetic Group Biosynthesis
Organism: Oceanithermus profundus DSM 14977
4 reactions and 3 genes.
The model file names no subsystems; reactions are grouped by the subsystem or pathway that their identifiers have in BiGG, VMH, KEGG or MetaCyc, so a group may be only a fragment of its pathway.

reaction | equation | compartment | EC | gene rule | PMID
2C-methyl-D-erythritol 2,4 cyclodiphosphate dehydratase | NADH + H+ + 2-C-methyl-D-erythritol2-4-cyclodiphosphate -> H2O + NAD + 1-Hydroxy-2-methyl-2-butenyl 4-diphosphate | cytosol | - | OCEPR_RS07810 | -
thiazole phosphate synthesis | ATP + L-Tyrosine + L-Cysteine + 1-deoxy-D-xylulose5-phosphate -> H2O + CO2 + PPi + AMP + L-Alanine + 2 H+ + 4-Methyl-5--2-phosphoethyl-thiazole + 4-Hydroxy-benzylalcohol | cytosol | - | OCEPR_RS04890 and OCEPR_RS06190 | -
4-amino-2-methyl-5-phosphomethylpyrimidine synthetase | H2O + NAD + AIR -> NADH + 2 Formate + 4 H+ + 4-Amino-5-phosphomethyl-2-methylpyrimidine | cytosol | - | - | -
S-adenosylmethione:2-demethylmenaquinone methyltransferase | S-Adenosyl-L-methionine + 2-Demethylmenaquinone 8 -> S-Adenosyl-homocysteine + H+ + Menaquinone 8 | cytosol | - | - | -

Genes: OCEPR_RS07810, OCEPR_RS04890, OCEPR_RS06190